# Cardiolipin Biosynthesis CL(i-14:0/i-16:0/a-25:0/18:2(9Z,11Z)) (SMP0063045, PW064004)

Organism: Homo sapiens
Category: Disease

## Description
Cardiolipin (CL) is an important component of the inner mitochondrial membrane where it constitutes about 20% of the total lipid composition. It is essential for the optimal function of numerous enzymes that are involved in mitochondrial energy metabolism. (Wikipedia) Cardiolipin biosynthesis occurs mainly in the mitochondria, but there also exists an alternative synthesis route for CDP-diacylglycerol that takes place in the endoplasmic reticulum. This second route may supplement this pathway. All membrane-localized enzymes are coloured dark green in the image. First, dihydroxyacetone phosphate (or glycerone phosphate) from glycolysis is used by the cytosolic enzyme glycerol-3-phosphate dehydrogenase [NAD(+)] to synthesize sn-glycerol 3-phosphate. Second, the mitochondrial outer membrane enzyme glycerol-3-phosphate acyltransferase esterifies an acyl-group to the sn-1 position of sn-glycerol 3-phosphate to form 1-acyl-sn-glycerol 3-phosphate (lysophosphatidic acid or LPA). Third, the enzyme 1-acyl-sn-glycerol-3-phosphate acyltransferase converts LPA into phosphatidic acid (PA or 1,2-diacyl-sn-glycerol 3-phosphate) by esterifying an acyl-group to the sn-2 position of the glycerol backbone. PA is then transferred to the inner mitochondrial membrane to continue cardiolipin synthesis. Fourth, magnesium-dependent phosphatidate cytidylyltransferase catalyzes the conversion of PA into CDP-diacylglycerol. Fifth, CDP-diacylglycerol--glycerol-3-phosphate 3-phosphatidyltransferase synthesizes phosphatidylglycerophosphate (PGP). Sixth, phosphatidylglycerophosphatase and protein-tyrosine phosphatase dephosphorylates PGP to form phosphatidylglycerol (PG). Last, cardiolipin synthase catalyzes the synthesis of cardiolipin by transferring a phosphatidyl group from a second CDP-diacylglycerol to PG. It requires a divalent metal cation cofactor. Newly synthesized cardiolipins undergo remodeling, a process carried out by the enzyme tafazzin. A mutated tafazzin gene disrupts this post-synthetic remodeling and causes Barth syndrome (BTHS), an X-linked human disease (PMID: 16973164). BTHS patients seem to lack acyl specificity and consequently, many potential cardiolipin species can exist (PMID: 16226238).

## Proteins
Phosphatidate cytidylyltransferase 2 (CDS2, O95674); Cardiolipin synthase (CRLS1, Q9UJA2); CDP-diacylglycerol--glycerol-3-phosphate 3-phosphatidyltransferase, mitochondrial (PGS1, Q32NB8); Glycerol-3-phosphate acyltransferase 1, mitochondrial (GPAM, Q9HCL2); Glycerol-3-phosphate dehydrogenase [NAD(+)], cytoplasmic (GPD1, P21695); Phosphatidylglycerophosphatase and protein-tyrosine phosphatase 1 (PTPMT1, Q8WUK0); 1-acyl-sn-glycerol-3-phosphate acyltransferase epsilon (AGPAT5, Q9NUQ2)

## Metabolites
CDP-DG(a-25:0/18:2(9Z,11Z)); CDP-DG(i-14:0/i-16:0); CL(i-14:0/i-16:0/a-25:0/18:2(9Z,11Z)); Coenzyme A; Cytidine monophosphate; Cytidine triphosphate; Dihydroxyacetone phosphate; Glycerol 3-phosphate; Hydrogen Ion; Isohexadecanoyl-CoA; Isotetradecanoyl-CoA; LPA(i-14:0/0:0); NAD; NADH; PA(i-14:0/i-16:0); PG(i-14:0/i-16:0); PGP(i-14:0/i-16:0); Phosphate; Pyrophosphate; Water

## Steps
1. NADH + Dihydroxyacetone phosphate + Hydrogen Ion => NAD + Glycerol 3-phosphate; catalysed by Glycerol-3-phosphate dehydrogenase [NAD(+)], cytoplasmic (GPD1)
2. Isotetradecanoyl-CoA + Glycerol 3-phosphate => Coenzyme A + LPA(i-14:0/0:0); catalysed by Glycerol-3-phosphate acyltransferase 1, mitochondrial (GPAM)
3. LPA(i-14:0/0:0) + Isohexadecanoyl-CoA => Coenzyme A + PA(i-14:0/i-16:0); catalysed by 1-acyl-sn-glycerol-3-phosphate acyltransferase epsilon (AGPAT5)
4. Cytidine triphosphate + PA(i-14:0/i-16:0) => CDP-DG(i-14:0/i-16:0) + Pyrophosphate; catalysed by Phosphatidate cytidylyltransferase 2 (CDS2); EC 2.7.7.41
5. CDP-DG(i-14:0/i-16:0) + Glycerol 3-phosphate => Cytidine monophosphate + PGP(i-14:0/i-16:0); catalysed by CDP-diacylglycerol--glycerol-3-phosphate 3-phosphatidyltransferase, mitochondrial (PGS1); EC 2.7.8.5
6. Water + PGP(i-14:0/i-16:0) => PG(i-14:0/i-16:0) + Phosphate; catalysed by Phosphatidylglycerophosphatase and protein-tyrosine phosphatase 1 (PTPMT1)
7. PG(i-14:0/i-16:0) + CDP-DG(a-25:0/18:2(9Z,11Z)) => Cytidine monophosphate + CL(i-14:0/i-16:0/a-25:0/18:2(9Z,11Z)); catalysed by Cardiolipin synthase (CRLS1)

## Linked pathways
Glycolysis via Dihydroxyacetone phosphate

## References
PMID 16678169, PMID 21173190, PMID 22409430, PMID 18238778, PMID 16460752, PMID 24549054, PMID 7772607, PMID 14702039, PMID 17974005